Gut microbiome atlas model msp_0113: Tyrosine metabolism
Organism: Blautia producta 2 (metagenomic species pangenome msp_0113)
7 reactions.
The model file names no subsystems; reactions are grouped by the subsystem or pathway that their identifiers have in BiGG, VMH, KEGG or MetaCyc, so a group may be only a fragment of its pathway.

- H2O + 3-Fumarylpyruvate → Pyruvate + H+ + Fumarate in the cytosol. 3-Fumarylpyruvate acylhydrolase (EC 3.7.1.5), no gene assigned.
- 2,4-Dihydroxyhept-2-enedioate → Pyruvate + 4-Oxobutanoate in the cytosol. rxn01203 (EC 4.1.2.-), no gene assigned.
- ATP + CoA + H+ + 4-Hydroxyphenylacetate → PPi + AMP + 4-Hydroxyphenylacetyl-CoA in the cytosol. 4-Hydroxyphenylacetate:CoA ligase (AMP-forming) (EC 6.2.1.30, 6.2.1.-), no gene assigned.
- H2O + NAD + 5-Carboxymethyl-2-hydroxymuconic semialdehyde → NADH + 2 H+ + 5-Carboxymethyl-2-hydroxymuconate in the cytosol. 5-carboxymethyl-2-hydroxymuconic-semialdehyde:NAD+ oxidoreductase (EC 1.2.1.45, 1.2.1.60), no gene assigned.
- 5-Carboxymethyl-2-hydroxymuconate → 5-Carboxy-2-oxohept-3-enedioate in the cytosol. 5-Carboxymethyl-2-hydroxymuconate (EC 5.3.3.10), no gene assigned.
- H2O + NADP + 5-Carboxymethyl-2-hydroxymuconic semialdehyde → NADPH + 2 H+ + 5-Carboxymethyl-2-hydroxymuconate in the cytosol. 5-Carboxymethyl-2-hydroxymuconic-semialdehyde:NADP+ oxidoreductase (EC 1.2.1.45), no gene assigned.
- NADH + H+ + 3,4-Dihydroxymandelaldehyde → NAD + 3,4-Dihydroxyphenylethyleneglycol in the cytosol. 3,4-Dihydroxyphenylethyleneglycol:NAD+ oxidoreductase (EC 1.1.1.1), no gene assigned.